AGORA2 Enterococcus faecium EnGen0316: Pentose and glucuronate interconversions
Organism: Enterococcus faecium EnGen0316
23 reactions and 34 genes.

reaction | equation | compartment | EC | gene rule | PMID
ABNTHL: D-Arabinonate hydro-lyase | D-Arabinonate <-> 2-Dehydro-3-deoxy-D-xylonate + H2O | cytosol | - | WP_002287570.1 | -
ABTOXy: L-arabinitol:NADP oxidoreductase | L-arabinitol + NADP+ <-> L-arabinose + H+ + NADPH | cytosol | 1.1.1.21 | UKG_RS18085 | -
ARAI: L-arabinose isomerase | L-arabinose <-> L-Ribulose | cytosol | 5.3.1.4 | (araA or UKG_RS12375) or (UKG_RS12450 or manA) | -
ALTRH: altronate hydrolase | D-Altronate -> 2-Dehydro-3-deoxy-D-gluconate + H2O | cytosol | 4.2.1.7 | E6A31_RS12030 | -
DDGLK: 2-dehydro-3-deoxygluconokinase | 2-Dehydro-3-deoxy-D-gluconate + ATP -> 2-Dehydro-3-deoxy-D-gluconate 6-phosphate + ADP + H+ | cytosol | 2.7.1.178, 2.7.1.45 | UKG_RS18125 | -
DGC3D2: 2-deoxy-D-gluconate 3-dehydrogenase | 2-Dehydro-3-deoxy-D-gluconate + NAD+ <-> 2,5-Diketo-3-deoxy-D-gluconate + H+ + NADH | cytosol | - | UKG_RS05020 | -
DOGDH: 2-deoxy-D-gluconate 3-dehydrogenase | 2-Deoxy-D-gluconate + NAD+ <-> 3-Dehydro-2-deoxy-D-gluconate + H+ + NADH | cytosol | - | UKG_RS05020 | -
GDPGALP: GDP-L-galactose phosphorylase | phosphate + GDP-L-galactose <-> D-galactopyranose 1-phosphate + GDP + H+ | cytosol | - | WP_002294414.1 | -
GLCNOR: D-Gluconate:NAD+ 5-oxidoreductase | D-gluconate + NAD+ <-> 5-Dehydro-D-gluconate + H+ + NADH | cytosol | - | E6A31_RS01095 | -
GLHAH: D-Galactono-1,4-lactone hydroxyacylhydrolase | gamma-D-Galactonolactone + H2O <-> D-Galactonate + H+ | cytosol | - | pth | -
GLRNTPT: ATP:D-galacturonate 1-phosphotransferase | ATP + D-Galacturonate <-> ADP + D-Galacturonate 1-phosphate | cytosol | - | udk | -
GUI1: glucuronate isomerase (D-glucuronate) | D-glucuronate <-> D-Fructuronate | cytosol | 5.3.1.12 | uxaC or UKG_RS11585 | -
MANAO: Mannonate oxidoreductase | D-Mannonate + NAD+ <-> D-Fructuronate + H+ + NADH | cytosol | 1.1.1.57 | UKG_RS16285 | -
GUI2: glucuronate isomerase (D-galacturonate) | D-Galacturonate <-> D-Tagaturonate | cytosol | 5.3.1.12 | UKG_RS11585 or uxaC | -
TAGURr: tagaturonate reductase | D-Altronate + NAD+ <-> H+ + NADH + D-Tagaturonate | cytosol | 1.1.1.58 | UKG_RS11595 | -
MNNH: D-mannonate hydrolyase | D-Mannonate -> 2-Dehydro-3-deoxy-D-gluconate + H2O | cytosol | 4.2.1.8 | uxuA or UKG_RS16000 or UKG_RS16290 or uxuA | -
RB5PE: L-ribulose-5-phosphate 3-epimerase | L-Ribulose 5-phosphate <-> L-Xylulose 5-phosphate | cytosol | 5.1.3.22, 5.-.-.- | 1158647.3.1231_38.peg or 1158647.3.2963_38.peg | -
RBP4E: L-ribulose-phosphate 4-epimerase | L-Ribulose 5-phosphate <-> D-xylulose 5-phosphate(2-) | cytosol | 5.1.3.4 | E6A31_RS10670 or UKG_RS08835 or UKG_RS12370 or UKG_RS18235 | -
UCPGPT: UDP galactose:undecaprenyl-phosphate galactose phosphotransferase | Undecaprenyl phosphate + UDP-D-galactose(2-) <-> alpha-D-Galactosyl-diphosphoundecaprenol + UMP | cytosol | - | UKG_RS14325 or UKG_RS08200 | -
UDPAE: UDP-L-arabinose 4-epimerase | UDP-L-arabinose <-> UDP-alpha-D-xylose(2-) | cytosol | - | E6A31_RS06845 or WP_002289253.1 | -
UDPG46HL: UDP-glucose 4,6-hydro-lyase (UDP-4-dehydro-6-deoxy-D-glucose-forming) | UDPglucose <-> H2O + UDP-4-dehydro-6-deoxy-D-glucose | cytosol | - | uxuA or UKG_RS16000 or UKG_RS16290 or uxuA | -
UDPGDr: UDPglucoseNAD+ oxidoreductase | H2O + 2 NAD+ + UDPglucose <-> 3 H+ + 2 NADH + UDP-D-glucuronate | cytosol | 1.1.1.22 | WP_002312259.1 or UKG_RS14330 | -
XYLI1: xylose isomerase | aldehydo-D-xylose <-> D-xylulose | cytosol | 5.3.1.5 | E6A31_RS08105 or UKG_RS14895 | -